One subsystem of Model Exported from COBRA Toolbox (emilpaulitz/PCM), a genome-scale metabolic model of Arabidopsis thaliana: 13 reactions and 12 genes.

1. acetyl-CoA:acetyl-CoA C-acetyltransferase, EC 2.3.1.16, 2.3.1.9
   2 [FA0705] CoA 2:0 [Acetyl coenzyme A] + 4 H+, proton + 2.30067e-06 prot_Q8S4Y1 → Acetoacetyl-CoA + CoA  (chloroplast)
   Genes: ACAT2 [At5g48230]
   Note: Evidence and GPR from Uniprot or BRENDA

2. acetyl-CoA:acetyl-CoA C-acetyltransferase (reversible), EC 2.3.1.16, 2.3.1.9
   Acetoacetyl-CoA + CoA + 2.30067e-06 prot_Q8S4Y1 → 2 [FA0705] CoA 2:0 [Acetyl coenzyme A] + 4 H+, proton  (chloroplast)
   Genes: ACAT2 [At5g48230]
   Note: Evidence and GPR from Uniprot or BRENDA

3. 2-oxoadipate dehydrogenase complex, EC 1.2.1.-
   3 H+, proton + 2-Oxoadipate + CoA + NAD+ + 48.6984 prot_P49294 → NADH + Glutaryl-CoA + CO2, carbon dioxide  (chloroplast)
   Genes: HEMA2 [At1g09940]
   Note: Imported from aragem model, gpr from Uniprot

4. 2-oxoadipate dehydrogenase complex, EC 1.2.1.-
   3 H+, proton + 2-Oxoadipate + CoA + NAD+ + 0.975604 prot_B9TSP7 → NADH + Glutaryl-CoA + CO2, carbon dioxide  (chloroplast)
   Genes: FAR6 [At3g56700]
   Note: Imported from aragem model, gpr from Uniprot

5. 2-oxoadipate dehydrogenase complex, EC 1.2.1.-
   3 H+, proton + 2-Oxoadipate + CoA + NAD+ + 52.945 prot_Q8W033 → NADH + Glutaryl-CoA + CO2, carbon dioxide  (chloroplast)
   Genes: ALDH3I1 [At4g34240]
   Note: Imported from aragem model, gpr from Uniprot

6. 2-oxoadipate dehydrogenase complex, EC 1.2.1.-
   3 H+, proton + 2-Oxoadipate + CoA + NAD+ + 57.6086 prot_Q9LPW0 → NADH + Glutaryl-CoA + CO2, carbon dioxide  (chloroplast)
   Genes: GAPA-2 [At1g12900]
   Note: Imported from aragem model, gpr from Uniprot

7. 2-oxoadipate dehydrogenase complex, EC 1.2.1.-
   3 H+, proton + 2-Oxoadipate + CoA + NAD+ + 0.0590318 prot_Q5E924 → NADH + Glutaryl-CoA + CO2, carbon dioxide  (chloroplast)
   Genes: GAPCP-2 [At1g16300]
   Note: Imported from aragem model, gpr from Uniprot

8. 2-oxoadipate dehydrogenase complex, EC 1.2.1.-
   3 H+, proton + 2-Oxoadipate + CoA + NAD+ + 0.556111 prot_P25857 → NADH + Glutaryl-CoA + CO2, carbon dioxide  (chloroplast)
   Genes: GAPB [At1g42970]
   Note: Imported from aragem model, gpr from Uniprot

9. 2-oxoadipate dehydrogenase complex, EC 1.2.1.-
   3 H+, proton + 2-Oxoadipate + CoA + NAD+ + 5.0654 prot_P42804 → NADH + Glutaryl-CoA + CO2, carbon dioxide  (chloroplast)
   Genes: HEMA1 [At1g58290]
   Note: Imported from aragem model, gpr from Uniprot

10. 2-oxoadipate dehydrogenase complex, EC 1.2.1.-
   3 H+, proton + 2-Oxoadipate + CoA + NAD+ + 7.51865 prot_Q9S795 → NADH + Glutaryl-CoA + CO2, carbon dioxide  (chloroplast)
   Genes: ALDH10A8 [At1g74920]
   Note: Imported from aragem model, gpr from Uniprot

11. 2-oxoadipate dehydrogenase complex, EC 1.2.1.-
   3 H+, proton + 2-Oxoadipate + CoA + NAD+ + 0.0981246 prot_Q9SAJ6 → NADH + Glutaryl-CoA + CO2, carbon dioxide  (chloroplast)
   Genes: GAPCP-1 [At1g79530]
   Note: Imported from aragem model, gpr from Uniprot

12. 2-oxoadipate dehydrogenase complex, EC 1.2.1.-
   3 H+, proton + 2-Oxoadipate + CoA + NAD+ + 1.75061 prot_Q08891 → NADH + Glutaryl-CoA + CO2, carbon dioxide  (chloroplast)
   Genes: MS2 [At3g11980]
   Note: Imported from aragem model, gpr from Uniprot

13. 2-oxoadipate dehydrogenase complex, EC 1.2.1.-
   3 H+, proton + 2-Oxoadipate + CoA + NAD+ + 2.70284 prot_P25856 → NADH + Glutaryl-CoA + CO2, carbon dioxide  (chloroplast)
   Genes: GAPA [At3g26650]
   Note: Imported from aragem model, gpr from Uniprot

Genes: ACAT2, HEMA2, FAR6, ALDH3I1, GAPA-2, GAPCP-2, GAPB, HEMA1, ALDH10A8, GAPCP-1, MS2, GAPA

Subsystem: MetaCyc:lysine degradation II